One subsystem of protein (wtscott31/megasphaera-mjr8396c-gem), a genome-scale metabolic model of an organism or community that the file does not name: 7 reactions and 2 genes.

1. L-Aspartate:2-oxoglutarate aminotransferase, EC 2.6.1.1, 2.6.1.57, 2.6.1.27
   2-Oxoglutarate + L-Aspartate <-> L-Glutamate + Oxaloacetate  (cytosol)
   Genes: WP_038443973.1 or WP_173401851.1

2. L-Phenylalanine:2-oxoglutarate aminotransferase, EC 2.6.1.1, 2.6.1.57, 2.6.1.27
   2-Oxoglutarate + L-Phenylalanine <-> L-Glutamate + Phenylpyruvate  (cytosol)
   Genes: WP_038443973.1 or WP_173401851.1

3. L-Tyrosine:2-oxoglutarate aminotransferase, EC 2.6.1.1, 2.6.1.57, 2.6.1.27
   2-Oxoglutarate + L-Tyrosine <-> L-Glutamate + p-hydroxyphenylpyruvate  (cytosol)
   Genes: WP_038443973.1 or WP_173401851.1

4. L-Cysteine:2-oxoglutarate aminotransferase, EC 2.6.1.1, 2.6.1.57, 2.6.1.27
   2-Oxoglutarate + L-Cysteine <-> L-Glutamate + Mercaptopyruvate  (cytosol)
   Genes: WP_038443973.1 or WP_173401851.1

5. L-Cysteate:2-oxoglutarate aminotransferase, EC 2.6.1.1, 2.6.1.57, 2.6.1.27
   2-Oxoglutarate + L-Cysteate <-> L-Glutamate + 3-Sulfopyruvate  (cytosol)
   Genes: WP_038443973.1 or WP_173401851.1

6. 3-Sulfino-L-alanine:2-oxoglutarate aminotransferase, EC 2.6.1.1, 2.6.1.57, 2.6.1.27
   2-Oxoglutarate + 3-Sulfinoalanine <-> L-Glutamate + 3-Sulfinopyruvate  (cytosol)
   Genes: WP_038443973.1 or WP_173401851.1

7. L-erythro-4-Hydroxyglutamate:2-oxoglutarate aminotransferase, EC 2.6.1.1, 2.6.1.57, 2.6.1.27
   2-Oxoglutarate + (2S,4R)-2-amino-4-hydroxypentanedioate <-> L-Glutamate + (2R)-2-hydroxy-4-oxopentanedioate  (cytosol)
   Genes: WP_038443973.1 or WP_173401851.1

Genes: WP_038443973.1, WP_173401851.1

Subsystem: sulfolactate degradation III